Pyrimidine synthesis in Streptococcus agalactiae LADL 05 108a
Subsystem of AGORA2 Streptococcus agalactiae LADL 05 108a, a genome-scale metabolic model of Streptococcus agalactiae LADL 05 108a, version 2.01. It holds 9 reactions and 26 genes.

1. Carbamoyl-Phosphate Synthase (Glutamine-Hydrolysing) (CBPS), EC 6.3.5.5
   2 ATP + L-glutamine + H2O + Bicarbonate => 2 ADP + Carbamoyl phosphate + L-glutamate + 2 H+ + phosphate  (cytosol)
   Genes: (QZ37_RS04495 or QZ37_RS05710) and (QZ37_RS05715 or QZ37_RS04500)
   Rhea 18636; KEGG R00575; MetaNetX MNXR96485

2. aspartate carbamoyltransferase (ASPCT), EC 2.1.3.2
   L-aspartate + Carbamoyl phosphate => N-Carbamoyl-L-aspartate + H+ + phosphate  (cytosol)
   Genes: QZ37_RS04505 or WP_001016466.1
   Rhea 20016; KEGG R01397; MetaNetX MNXR96080

3. Dihydroorotase (DHORTS), EC 3.5.2.3
   (S)-dihydroorotate + H2O <=> N-Carbamoyl-L-aspartate + H+  (cytosol)
   Genes: QZ37_RS04510 or WP_000275470.1
   Rhea 24299; KEGG R01993; MetaNetX MNXR97428

4. CTP Synthase (Glutamine) (CTPS2), EC 6.3.4.2
   ATP + L-glutamine + H2O + UTP => ADP + CTP + L-glutamate + 2 H+ + phosphate  (cytosol)
   Genes: QZ37_RS01375 or (QZ37_RS01465 or WP_000514049.1)
   Rhea 26429; KEGG R00573; MetaNetX MNXR96945

5. dihydoorotic acid dehydrogenase (quinone8) (DHORD2), EC 1.3.5.2
   (S)-dihydroorotate + Ubiquinone-8 => Orotate + Ubiquinol-8  (cytosol)
   Genes: (QZ37_RS02560 and unknown gene) or WP_000254062.1
   MetaNetX MNXR68704

6. Orotidine-5-phosphate pyrophosphate phosphoribosyltransferase (OROTPT), EC 2.4.2.10
   Orotate + 5-Phospho-alpha-D-ribose 1-diphosphate => Orotidine 5-phosphate + Diphosphate  (cytosol)
   Genes: (WP_000362327.1 or QZ37_RS04515) or (QZ37_RS00970 or WP_000220680.1)
   MetaNetX MNXR69599

7. Orotidine-5-Phosphate Decarboxylase (OMPDC), EC 4.1.1.23
   H+ + Orotidine 5-phosphate => CO2 + UMP  (cytosol)
   Genes: QZ37_RS04520 or WP_000890806.1
   Rhea 11599; KEGG R00965; MetaNetX MNXR102190

8. dihydroorotic acid (menaquinone-8) (DHORD5), EC 1.3.5.2
   (S)-dihydroorotate + Menaquinone 8 => Menaquinol 8 + Orotate  (cytosol)
   Genes: (QZ37_RS02560 and unknown gene) or WP_000254062.1
   MetaNetX MNXR26702

9. yUMP synthetase (YUMPS), EC 4.2.1.70
   alpha-D-Ribose 5-phosphate + uracil <=> H2O + Pseudouridine 5-phosphate  (cytosol)
   Genes: (QZ37_RS01340 and QZ37_RS04365) or (QZ37_RS05725 and unknown genes and (WP_001222204.1 or QZ37_RS06750) and (QZ37_RS06250 or QZ37_RS03530))
   MetaNetX MNXR70083

Genes: QZ37_RS04505, WP_001016466.1, QZ37_RS04495, QZ37_RS05710, QZ37_RS05715, QZ37_RS04500, QZ37_RS01375, QZ37_RS01465, WP_000514049.1, QZ37_RS02560, WP_000254062.1, QZ37_RS04510, WP_000275470.1, QZ37_RS04520, WP_000890806.1, WP_000362327.1, QZ37_RS04515, QZ37_RS00970, WP_000220680.1, QZ37_RS01340, QZ37_RS04365, QZ37_RS05725, WP_001222204.1, QZ37_RS06750, QZ37_RS06250, QZ37_RS03530